Exchange and demand reactions in Lachnobacterium bovis DSM 14045
Subsystem of EMBL GEMs Lachnobacterium bovis DSM 14045, a genome-scale metabolic model of Lachnobacterium bovis DSM 14045. It holds 145 reactions.

Boundary reactions, extracellular space, both ways: D-Glucose; H2O; H+; 2 Hydroxymethyl phenol; 2-Phosphoglycolate; L-Leucine; 3-Methylbutanoic acid; 3-Oxoadipate; 4-Aminobenzoate; L-Alanine; Chloride; Dextrin; Starch; L-Arabinose; Acetoacetate; Acetaldehyde; Acetate; Choline; N-Acetyl-D-mannosamine; Phosphate; Riboflavin; Ammonium; Adenine; D-Alanyl-D-alanine; L-Asparagine; L-Cysteine; D-Alanine; L-Glutamine; Glycine; L-Serine; L-Threonine; Cys-Gly; Maltose; Maltotriose; Starch n=1200 repeat units (300 repeat units amylose, 900 repeat units amylopectin, corresponds to potatoe starch); Amylose (n=300 repeat units, alpha-1,4-glc); D Arabinose; Fe3+; Arbutin; L-Aspartate; Potassium; L-Proline; Cellobiose; Methanol; Alpha Methyl D glucoside; Beta Methylglucoside; Butanol; Butyrate (n-C4:0); Benzoate; Calcium; Citrate; Magnesium; Mn2+; Co2+; Zinc; Formate; Cold adapted KDO(2)-lipid (A); CO2; Cu2+; O2; L-Glutamate; Cytidine; Decanoate (n-C10:0); Deoxycytidine; D-Lactate; Deoxyribose; D-Serine; Ethanol; H2; Fe2+; Enterochelin; Fe-enterobactin; Folate; D-Fructose; Sn-Glycero-3-phosphoethanolamine; Glycerophosphoglycerol; D-Galactose; D-Glucosamine; Reduced glutathione; D-Glucuronate; D-Glyceraldehyde; Glycine betaine; Glycolate; Glycogen (n=1500 repeat units) (glc alpha 1,4/6 glc); Glycerol; Oxidized glutathione; Hydrogen peroxide; Guanine; Hydrogen sulfide; 4-Hydroxyphenylacetate; Hydroquinone; Hypoxanthine; Hexanoate (n-C6:0); Indole 3 acetaldehyde; L-Isoleucine; Alpha L Arabinan; Lactose; Laminaribiose; Laminarin (n=30 repeat units, beta -1,3 glc); Maltoheptaose; Two linked disacharide pentapeptide murein units (uncrosslinked, middle of chain); Two disacharide linked murein units, pentapeptide crosslinked tetrapeptide (A2pm->D-ala) (middle of chain); Two disacharide linked murein units, pentapeptide corsslinked tripeptide (A2pm->A2pm) (middle of chain); Three linked disacharide pentapeptide murein units (uncrosslinked, middle of chain); Three disacharide linked murein units (pentapeptide crosslinked tetrapeptide (A2pm->D-ala) tetrapeptide corsslinked tetrapeptide (A2pm->D-ala)) (middle of chain); Two disacharide linked murein units, tetrapeptide corsslinked tetrapeptide (A2pm->D-ala) (middle of chain); Three disacharide linked murein units (tetrapeptide crosslinked tetrapeptide (A2pm->D-ala) & tetrapeptide corsslinked tetrapeptide (A2pm->D-ala)) (middle of chain); Two linked disacharide pentapeptide and tetrapeptide murein units (uncrosslinked, middle of chain); Two linked disacharide tetrapeptide murein units (uncrosslinked, middle of chain); Two linked disacharide tetrapeptide and tripeptide murein units (uncrosslinked, middle of chain); Two linked disacharide pentapeptide and tripeptide murein units (uncrosslinked, middle of chain); Melibiose; L-Methionine; Undecaprenyl-diphospho-N-acetylmuramoyl-(N-acetylglucosamine)-L-ala-D-glu-meso-2,6-diaminopimeloyl-D-ala-D-ala; Undecaprenyl diphosphate; Nitrogen; Nicotinate; Nitrite; Nitrate; Undecaprenyl diphosphate galactose-rhamnose-mannose-abequose-acetyl; Octanoate (n-C8:0); Phthiocerol dimycocerosate A (Mtb); Propionate (n-C3:0); Putrescine; Pullulan (n=1200 repeat units, alpha-1,4 and alph-1,6 bounds); Pyruvate; Sulfate; L-Valine; Raffinose; Urea; D-Ribose; Salmochelin-S4-Fe-III; Salmochelin-S4; Salicin; Sulfur; Sucrose; Thymine; Toluene; Undecaprenyl phosphate; Uracil; Xanthosine; L-Xylulose.
Boundary reactions, cytosol, leaves the system: 4-Hydroxy-benzyl alcohol; 5'-deoxyribose; (2R,4S)-2-methyl-2,3,3,4-tetrahydroxytetrahydrofuran.